28132.5 (emmamglass/PATHGENN): Biotin metabolism
Organism: Prevotella melaninogenica
3 reactions and 2 genes.
The model file names no subsystems; reactions are grouped by the subsystem or pathway that their identifiers have in BiGG, VMH, KEGG or MetaCyc, so a group may be only a fragment of its pathway.
Gene identifiers with a prefix, such as pmz:HMPREF0659_A5436, appear to be sequence matches in KEGG and can belong to other species.

1. Biotin:CoA ligase (AMP-forming), EC 6.2.1.11, 6.3.4.10, 6.3.4.11
   BIOT + ATP => Biotinyl-5-AMP + PPi  (cytosol)
   Genes: pmz:HMPREF0659_A5436

2. Biotinyl-5'-AMP:apo-[carboxylase] ligase (AMP-forming), EC 6.3.4.10, 6.3.4.11, 6.3.4.15
   Apo-[carboxylase] + Biotinyl-5-AMP <=> Holo-[carboxylase] + AMP + 2 H+  (cytosol)
   Genes: pmz:HMPREF0659_A5436

3. 6-Carboxyhexanoyl-Coa:L-Alanine C-Carboxyhexanoyltransferase (Decarboxylating), EC 2.3.1.47
   Pimeloyl-CoA + L-Alanine + H+ <=> 8-Amino-7-oxononanoate + CoA + CO2  (cytosol)
   Genes: pmz:HMPREF0659_A5597